A KEGG organism pathway
Organism: Jeotgalibaca porci (Prokaryotes > Bacteria > Bacilli > Jeotgalibaca)
Genes are placed on KEGG's reference pathway by orthology. The organism may not use every step.

## Reaction sequence 1 (genes listed for only part of it)
1) IMP => Xanthosine 5'-phosphate. IMP + NAD+ + H2O <=> Xanthosine 5'-phosphate + NADH + H+ (R01130, EC 1.1.1.205). Catalysed by IMP dehydrogenase: guaB (G7058_05595).
2) Xanthosine 5'-phosphate => GMP. ATP + Xanthosine 5'-phosphate + Ammonia <=> AMP + Diphosphate + GMP (R01230, EC 6.3.5.2). Catalysed by GMP synthase (glutamine-hydrolysing): guaA (G7058_10045). Alternatively: ATP + Xanthosine 5'-phosphate + L-Glutamine + H2O <=> AMP + Diphosphate + GMP + L-Glutamate (R01231, EC 6.3.5.2). Catalysed by GMP synthase (glutamine-hydrolysing): guaA.
3) GMP <=> GDP. ATP + GMP <=> ADP + GDP (R00332, EC 2.7.4.8). Catalysed by guanylate kinase: gmk (G7058_02165).
4) GDP <=> GTP. Reaction R00330. No gene is listed for this step.

## Reaction sequence 2 (genes listed for only part of it)
1) ADP => dADP. dADP + Thioredoxin disulfide + H2O <=> Thioredoxin + ADP (R02017, EC 1.17.4.1). Catalysed by ribonucleoside-diphosphate reductase alpha chain: G7058_04500, nrdE (G7058_09485); ribonucleoside-diphosphate reductase beta chain: nrdF (G7058_09490).
2) dADP <=> dATP. Reaction R01137. No gene is listed for this step.
3) New starting compound: GDP => dGDP. dGDP + Thioredoxin disulfide + H2O <=> GDP + Thioredoxin (R02019, EC 1.17.4.1). Catalysed by ribonucleoside-diphosphate reductase alpha chain: G7058_04500, nrdE; ribonucleoside-diphosphate reductase beta chain: nrdF.
4) dGDP <=> dGTP. Reaction R01857. No gene is listed for this step.
5) New starting compound: CDP => dCDP. dCDP + Thioredoxin disulfide + H2O <=> Thioredoxin + CDP (R02024, EC 1.17.4.1). Catalysed by ribonucleoside-diphosphate reductase alpha chain: G7058_04500, nrdE; ribonucleoside-diphosphate reductase beta chain: nrdF.
6) dCDP <=> dCTP. Reaction R02326. No gene is listed for this step.
7) New starting compound: UDP <=> dUDP. dUDP + Thioredoxin disulfide + H2O <=> Thioredoxin + UDP (R02018, EC 1.17.4.1). Catalysed by ribonucleoside-diphosphate reductase alpha chain: G7058_04500, nrdE; ribonucleoside-diphosphate reductase beta chain: nrdF.
8) dUDP <=> dUTP. Reaction R02331. No gene is listed for this step.

## Reaction sequence 3 (genes listed for only part of it)
1) UDP <=> dUDP. Reaction R02018 (G7058_04500, nrdE, nrdF), as in step 7 of reaction sequence 2.
2) dUDP <=> dUTP. Reaction R02331. No gene is listed for this step.
3) dUTP => dUMP. dUTP + H2O <=> dUMP + Diphosphate (R02100, EC 3.6.1.23). Catalysed by dUTP diphosphatase: dut (G7058_00120), G7058_06465.
4) dUMP => dTMP. dUMP + 5,10-Methylenetetrahydrofolate <=> Dihydrofolate + dTMP (R02101, EC 2.1.1.45). Catalysed by thymidylate synthase: G7058_01120.
5) dTMP => dTDP. ATP + dTMP <=> ADP + dTDP (R02094, EC 2.7.4.9). Catalysed by dTMP kinase: G7058_06740.
6) dTDP <=> dTTP. Reaction R02093. No gene is listed for this step.

## Reaction sequence 4 (genes listed for only part of it)
1) UMP <=> UDP. ATP + UMP <=> ADP + UDP (R00158, EC 2.7.4.22). Catalysed by uridylate kinase: G7058_00550.
2) UDP <=> UTP. Reaction R00156. No gene is listed for this step.
3) UTP => CTP. ATP + UTP + Ammonia <=> ADP + Orthophosphate + CTP (R00571, EC 6.3.4.2). Catalysed by CTP synthase: G7058_06940. Alternatively: ATP + UTP + L-Glutamine + H2O <=> ADP + Orthophosphate + CTP + L-Glutamate (R00573, EC 6.3.4.2). Catalysed by CTP synthase: G7058_06940.
4) CTP <=> CDP. Reaction R00570. No gene is listed for this step.

## Further reactions
  Adenosine => Inosine. Adenosine + H2O <=> Inosine + Ammonia (R01560, EC 3.5.4.4). Catalysed by adenosine deaminase: add (G7058_03935); purine-nucleoside/S-methyl-5'-thioadenosine phosphorylase / adenosine deaminase: pgeF (G7058_01380).
  Inosine <=> Hypoxanthine. Inosine + Orthophosphate <=> Hypoxanthine + alpha-D-Ribose 1-phosphate (R01863, EC 2.4.2.1). Catalysed by purine-nucleoside phosphorylase: G7058_11035; purine-nucleoside phosphorylase: deoD (G7058_01090); purine-nucleoside/S-methyl-5'-thioadenosine phosphorylase / adenosine deaminase: pgeF.
  AMP <=> ADP. ATP + AMP <=> 2 ADP (R00127, EC 2.7.4.3). Catalysed by adenylate kinase: G7058_08580.
  Guanosine <=> Guanine. Guanosine + Orthophosphate <=> Guanine + alpha-D-Ribose 1-phosphate (R02147, EC 2.4.2.1). Catalysed by purine-nucleoside phosphorylase: G7058_11035; purine-nucleoside phosphorylase: deoD; purine-nucleoside/S-methyl-5'-thioadenosine phosphorylase / adenosine deaminase: pgeF.
  Adenine <=> AMP. AMP + Diphosphate <=> Adenine + 5-Phospho-alpha-D-ribose 1-diphosphate (R00190, EC 2.4.2.7). Catalysed by adenine phosphoribosyltransferase: G7058_00515.
  Adenine => Hypoxanthine. Adenine + H2O <=> Hypoxanthine + Ammonia (R01244, EC 3.5.4.2). Catalysed by adenine deaminase: G7058_05660.
  Hypoxanthine => IMP. IMP + Diphosphate <=> Hypoxanthine + 5-Phospho-alpha-D-ribose 1-diphosphate (R01132, EC 2.4.2.8). Catalysed by hypoxanthine phosphoribosyltransferase: hpt (G7058_08410).
  GMP => IMP. IMP + Ammonia + NADP+ <=> GMP + NADPH + H+ (R01134, EC 1.7.1.7). Catalysed by GMP reductase: guaC (G7058_09030).
  Deoxyguanosine <=> Guanine. Deoxyguanosine + Orthophosphate <=> Guanine + 2-Deoxy-D-ribose 1-phosphate (R01969, EC 2.4.2.1). Catalysed by purine-nucleoside phosphorylase: G7058_11035; purine-nucleoside phosphorylase: deoD.
  Guanine => GMP. GMP + Diphosphate <=> Guanine + 5-Phospho-alpha-D-ribose 1-diphosphate (R01229, EC 2.4.2.22, 2.4.2.8). Catalysed by hypoxanthine phosphoribosyltransferase: hpt; xanthine phosphoribosyltransferase: G7058_00870.
  dGMP <=> dGDP. ATP + dGMP <=> ADP + dGDP (R02090, EC 2.7.4.8). Catalysed by guanylate kinase: gmk.
  Cytosine => Uracil. Cytosine + H2O <=> Uracil + Ammonia (R00974, EC 3.5.4.1). Catalysed by cytosine/creatinine deaminase: G7058_07425.
  Uracil => UMP. UMP + Diphosphate <=> Uracil + 5-Phospho-alpha-D-ribose 1-diphosphate (R00966, EC 2.4.2.9). Catalysed by uracil phosphoribosyltransferase: upp (G7058_01910); pyrimidine operon attenuation protein / uracil phosphoribosyltransferase: pyrR (G7058_00835), pyrR (G7058_04215).
  Uridine => UMP. ATP + Uridine <=> ADP + UMP (R00964, EC 2.7.1.48). Catalysed by uridine kinase: udk (G7058_02440).
  Uridine => UMP. GTP + Uridine <=> GDP + UMP (R00968, EC 2.7.1.48). Catalysed by uridine kinase: udk.
  Uridine <=> Uracil. Uridine + Orthophosphate <=> Uracil + alpha-D-Ribose 1-phosphate (R01876, EC 2.4.2.2). Catalysed by pyrimidine-nucleoside phosphorylase: G7058_09990.
  Cytidine => CMP. ATP + Cytidine <=> ADP + CMP (R00513, EC 2.7.1.48). Catalysed by uridine kinase: udk.
  CMP <=> CDP. ATP + CMP <=> ADP + CDP (R00512, EC 2.7.4.25). Catalysed by CMP/dCMP kinase: G7058_11095.
  Cytidine => CMP. GTP + Cytidine <=> GDP + CMP (R00517, EC 2.7.1.48). Catalysed by uridine kinase: udk.
  Cytidine => Uridine. Cytidine + H2O <=> Uridine + Ammonia (R01878, EC 3.5.4.5). Catalysed by cytidine deaminase: cdd (G7058_10635).
  Cytidine <=> Cytosine. Cytidine + Orthophosphate <=> Cytosine + alpha-D-Ribose 1-phosphate (R02296, EC 2.4.2.2). Catalysed by pyrimidine-nucleoside phosphorylase: G7058_09990.
  dCMP => dUMP. dCMP + H2O <=> dUMP + Ammonia (R01663, EC 3.5.4.12). Catalysed by dCMP deaminase: G7058_02295.
  dUMP => dUDP. ATP + dUMP <=> ADP + dUDP (R02098, EC 2.7.4.9). Catalysed by dTMP kinase: G7058_06740.
  Deoxyuridine => dUMP. ATP + Deoxyuridine <=> ADP + dUMP (R02099, EC 2.7.1.21). Catalysed by thymidine kinase: G7058_01935.
  dCMP <=> dCDP. ATP + dCMP <=> ADP + dCDP (R01665, EC 2.7.4.25). Catalysed by CMP/dCMP kinase: G7058_11095.
  Deoxycytidine => Deoxyuridine. Deoxycytidine + H2O <=> Deoxyuridine + Ammonia (R02485, EC 3.5.4.5). Catalysed by cytidine deaminase: cdd.
  Thymidine => dTMP. ATP + Thymidine <=> ADP + dTMP (R01567, EC 2.7.1.21). Catalysed by thymidine kinase: G7058_01935.
  Thymidine <=> Thymine. Thymidine + Orthophosphate <=> Thymine + 2-Deoxy-D-ribose 1-phosphate (R01570, EC 2.4.2.2). Catalysed by pyrimidine-nucleoside phosphorylase: G7058_09990.
  dTTP => dTMP. dTTP + H2O <=> dTMP + Diphosphate (R11323, EC 3.6.1.-). Catalysed by nucleoside triphosphate pyrophosphatase: maf (G7058_01610).
  Adenosine <=> Adenine. Adenosine + Orthophosphate <=> Adenine + alpha-D-Ribose 1-phosphate (R01561, EC 2.4.2.1). Catalysed by purine-nucleoside phosphorylase: G7058_11035; purine-nucleoside phosphorylase: deoD; purine-nucleoside/S-methyl-5'-thioadenosine phosphorylase / adenosine deaminase: pgeF.
  Xanthine => Xanthosine 5'-phosphate. Xanthosine 5'-phosphate + Diphosphate <=> Xanthine + 5-Phospho-alpha-D-ribose 1-diphosphate (R02142, EC 2.4.2.22, 2.4.2.8). Catalysed by hypoxanthine phosphoribosyltransferase: hpt; xanthine phosphoribosyltransferase: G7058_00870.
  Xanthosine <=> Xanthine. Xanthosine + Orthophosphate <=> Xanthine + alpha-D-Ribose 1-phosphate (R02297, EC 2.4.2.1). Catalysed by purine-nucleoside phosphorylase: G7058_11035; purine-nucleoside phosphorylase: deoD.
  ATP => dATP. ATP + Formate <=> dATP + CO2 + H2O (R11634, EC 1.1.98.6). Catalysed by ribonucleoside-triphosphate reductase (formate): nrdD (G7058_06830).
  GTP => dGTP. GTP + Formate <=> dGTP + CO2 + H2O (R11633, EC 1.1.98.6). Catalysed by ribonucleoside-triphosphate reductase (formate): nrdD.
  UTP => UMP. UTP + H2O <=> UMP + Diphosphate (R00662, EC 3.6.1.-). Catalysed by nucleoside triphosphate pyrophosphatase: maf.
  UTP => dUTP. UTP + Formate <=> dUTP + CO2 + H2O (R11635, EC 1.1.98.6). Catalysed by ribonucleoside-triphosphate reductase (formate): nrdD.
  CTP => CMP. CTP + H2O <=> CMP + Diphosphate (R00515, EC 3.6.1.-). Catalysed by nucleoside triphosphate pyrophosphatase: maf.
  CTP => dCTP. CTP + Formate <=> dCTP + CO2 + H2O (R11636, EC 1.1.98.6). Catalysed by ribonucleoside-triphosphate reductase (formate): nrdD.
  XTP => Xanthosine 5'-phosphate. XTP + H2O <=> Xanthosine 5'-phosphate + Diphosphate (R02720, EC 3.6.1.66). Catalysed by XTP/dITP diphosphohydrolase: G7058_11345.
  dITP => 2'-Deoxyinosine 5'-phosphate. dITP + H2O <=> 2'-Deoxyinosine 5'-phosphate + Diphosphate (R03531, EC 3.6.1.66). Catalysed by XTP/dITP diphosphohydrolase: G7058_11345.
  Deoxyinosine <=> Hypoxanthine. Deoxyinosine + Orthophosphate <=> Hypoxanthine + 2-Deoxy-D-ribose 1-phosphate (R02748, EC 2.4.2.1). Catalysed by purine-nucleoside phosphorylase: G7058_11035; purine-nucleoside phosphorylase: deoD.
  dAMP <=> dADP. ATP + dAMP <=> ADP + dADP (R01547, EC 2.7.4.3). Catalysed by adenylate kinase: G7058_08580.
  Deoxyadenosine => Deoxyinosine. Deoxyadenosine + H2O <=> Deoxyinosine + Ammonia (R02556, EC 3.5.4.4). Catalysed by adenosine deaminase: add.
  Deoxyadenosine <=> Adenine. Deoxyadenosine + Orthophosphate <=> Adenine + 2-Deoxy-D-ribose 1-phosphate (R02557, EC 2.4.2.1). Catalysed by purine-nucleoside phosphorylase: G7058_11035; purine-nucleoside phosphorylase: deoD.

The pathway described above: Nucleotide metabolism - Jeotgalibaca porci
KEGG pathway jpo01232
Class: Pathway map
